C_beijerinckii_791 (DriesClose/Validation-PaRMMoSaHN): PWY2
Organism: an organism or community that the file does not name
4 reactions and 1 gene.

1. hydrogen-peroxide:hydrogen-peroxide oxidoreductase (rxn00006_c0), EC 1.11.1.6, 1.11.1.21
   2 H2O2 => 2 H2O + O2  (cytosol)
   Genes: HFBJIN_24625

2. methanol:hydrogen-peroxide oxidoreductase (rxn00427_c0), EC 1.11.1.6, 1.11.1.21
   H2O2 + Methanol => 2 H2O + Formaldehyde  (cytosol)
   Genes: HFBJIN_24625

3. Hydorogen-peroxide:hydrogen-peroxide oxidoreductase (rxn01932_c0), EC 1.11.1.6
   3 O2 + 2 3-Hydroxyanthranilate => 3 H2O2 + Cinnavalininate  (cytosol)
   Genes: HFBJIN_24625

4. Hydorogen-peroxide:hydrogen-peroxide oxidoreductase (rxn11962_c0), EC 1.11.1.6, 1.11.1.21
   4 O2 + 2 3-Hydroxyanthranilate => 2 H+ + 2 H2O2 + 2 O2- + Cinnavalininate  (cytosol)
   Genes: HFBJIN_24625